# Monobactam biosynthesis - Dokdonia sp. MED134
KEGG pathway dok00261
Organism: Dokdonia sp. MED134 (Prokaryotes > Bacteria > Bacteroidota > Dokdonia)
Projected from a reference pathway through KEGG orthologs, so not all of it need apply to this organism.
Class: Metabolism > Biosynthesis of other secondary metabolites

## Reactions
L-Aspartate => 4-Phospho-L-aspartate. ATP + L-Aspartate <=> ADP + 4-Phospho-L-aspartate (R00480, EC 2.7.2.4). Catalysed by aspartate kinase: MED134_08286, lysC (MED134_11135); bifunctional aspartokinase / homoserine dehydrogenase 1: thrA (MED134_04314).
Sulfate => Adenylyl sulfate. ATP + Sulfate <=> Diphosphate + Adenylyl sulfate (R00529, EC 2.7.7.4). Catalysed by sulfate adenylyltransferase subunit 1: cysN (MED134_14712); sulfate adenylyltransferase subunit 2: cysD (MED134_14707).
Pyruvate + L-Aspartate 4-semialdehyde => (2S,4S)-4-Hydroxy-2,3,4,5-tetrahydrodipicolinate. L-Aspartate 4-semialdehyde + Pyruvate <=> (2S,4S)-4-Hydroxy-2,3,4,5-tetrahydrodipicolinate + H2O (R10147, EC 4.3.3.7). Catalysed by 4-hydroxy-tetrahydrodipicolinate synthase: dapA1 (MED134_02100).
(2S,4S)-4-Hydroxy-2,3,4,5-tetrahydrodipicolinate => 2,3,4,5-Tetrahydrodipicolinate. 2,3,4,5-Tetrahydrodipicolinate + NAD+ + H2O <=> (2S,4S)-4-Hydroxy-2,3,4,5-tetrahydrodipicolinate + NADH + H+ (R04198, EC 1.17.1.8). Catalysed by 4-hydroxy-tetrahydrodipicolinate reductase: dapB (MED134_01935).
(2S,4S)-4-Hydroxy-2,3,4,5-tetrahydrodipicolinate => 2,3,4,5-Tetrahydrodipicolinate. 2,3,4,5-Tetrahydrodipicolinate + NADP+ + H2O <=> (2S,4S)-4-Hydroxy-2,3,4,5-tetrahydrodipicolinate + NADPH + H+ (R04199, EC 1.17.1.8). Catalysed by 4-hydroxy-tetrahydrodipicolinate reductase: dapB.

## Other genes on the map
asd (MED134_10001): aspartate-semialdehyde dehydrogenase [K00133; EC 1.2.1.11]
